Cardiolipin Biosynthesis CL(a-13:0/i-14:0/i-12:0/i-19:0)[rac] (SMP0559712, PW591759)

Organism: Bos taurus
Category: Metabolite Pathway / Metabolic
Propagated by homology from SMP0389229

Summary:
Cardiolipin (CL) is an important component of the inner mitochondrial membrane where it constitutes about 20% of the total lipid composition. It is essential for the optimal function of numerous enzymes that are involved in mitochondrial energy metabolism (Wikipedia). Cardiolipin biosynthesis occurs mainly in the mitochondria, but there also exists an alternative synthesis route for CDP-diacylglycerol that takes place in the endoplasmic reticulum. This second route may supplement this pathway. All membrane-localized enzymes are coloured dark green in the image. First, dihydroxyacetone phosphate (or glycerone phosphate) from glycolysis is used by the cytosolic enzyme glycerol-3-phosphate dehydrogenase [NAD(+)] to synthesize sn-glycerol 3-phosphate. Second, the mitochondrial outer membrane enzyme glycerol-3-phosphate acyltransferase esterifies an acyl-group to the sn-1 position of sn-glycerol 3-phosphate to form 1-acyl-sn-glycerol 3-phosphate (lysophosphatidic acid or LPA). Third, the enzyme 1-acyl-sn-glycerol-3-phosphate acyltransferase converts LPA into phosphatidic acid (PA or 1,2-diacyl-sn-glycerol 3-phosphate) by esterifying an acyl-group to the sn-2 position of the glycerol backbone. PA is then transferred to the inner mitochondrial membrane to continue cardiolipin synthesis. Fourth, magnesium-dependent phosphatidate cytidylyltransferase catalyzes the conversion of PA into CDP-diacylglycerol. Fifth, CDP-diacylglycerol--glycerol-3-phosphate 3-phosphatidyltransferase synthesizes phosphatidylglycerophosphate (PGP). Sixth, phosphatidylglycerophosphatase and protein-tyrosine phosphatase dephosphorylates PGP to form phosphatidylglycerol (PG). Last, cardiolipin synthase catalyzes the synthesis of cardiolipin by transferring a phosphatidyl group from a second CDP-diacylglycerol to PG. It requires a divalent metal cation cofactor.

Reactions among these elements:
1. Dihydroxyacetone phosphate + NADH => Glycerol 3-phosphate + NAD; catalyst: Glycerol-3-phosphate dehydrogenase [NAD(+)], cytoplasmic (GPD1)
2. Anteisotridecanoyl-CoA + Glycerol 3-phosphate => Coenzyme A + LysoPA(a-13:0/0:0); catalyst: Glycerol-3-phosphate acyltransferase
3. LysoPA(a-13:0/0:0) + Isotetradecanoyl-CoA => PA(a-13:0/i-14:0) + Coenzyme A; catalyst: 1-Acyl-sn-glycerol-3-phosphate acyltransferase epsilon
4. Cytidine triphosphate + PA(a-13:0/i-14:0) => Pyrophosphate + CDP-DG(a-13:0/i-14:0); catalyst: Phosphatidate cytidylyltransferase 2
5. CDP-DG(a-13:0/i-14:0) + Glycerol 3-phosphate => PGP(a-13:0/i-14:0) + Cytidine monophosphate; catalyst: CDP-diacylglycerol--glycerol-3-phosphate 3-phosphatidyltransferase, mitochondrial

Proteins:
Glycerol-3-phosphate dehydrogenase [NAD(+)], cytoplasmic (GPD1, Q5EA88); Glycerol-3-phosphate dehydrogenase [NAD(+)], cytoplasmic (GPD1, Q2HJE6); Phosphatidate cytidylyltransferase 2 (CDS2, A0JNC1); CDP-diacylglycerol--glycerol-3-phosphate 3-phosphatidyltransferase, mitochondrial (PGS1, Q2KJ28); Glycerol-3-phosphate acyltransferase; 1-Acyl-sn-glycerol-3-phosphate acyltransferase epsilon; Phosphatidylglycerophosphatase and protein-tyrosine phosphatase 1; Cardiolipin synthase

Genes in the diagram:
GPAM, AGPAT4, PTPMT1, CRLS1

Metabolites:
Anteisotridecanoyl-CoA; CDP-DG(a-13:0/i-14:0); CDP-DG(i-12:0/i-19:0); Coenzyme A; Cytidine monophosphate; Cytidine triphosphate; Dihydroxyacetone phosphate; Glycerol 3-phosphate; Hydrogen Ion; Isotetradecanoyl-CoA; LysoPA(a-13:0/0:0); NAD; NADH; PA(a-13:0/i-14:0); PG(16:0/16:0); PGP(a-13:0/i-14:0); Phosphate; Pyrophosphate; Water

References:
PMID 16305752, PMID 16276094, PMID 19393038